Gut microbiome atlas model msp_0007: Tyrosine metabolism
Organism: Bacteroides ovatus (metagenomic species pangenome msp_0007)
6 reactions.
The model file names no subsystems; reactions are grouped by the subsystem or pathway that their identifiers have in BiGG, VMH, KEGG or MetaCyc, so a group may be only a fragment of its pathway.

- H2O + 3-Fumarylpyruvate -> Pyruvate + H+ + Fumarate in the cytosol. 3-Fumarylpyruvate acylhydrolase (EC 3.7.1.5), no gene assigned.
- 2,4-Dihydroxyhept-2-enedioate -> Pyruvate + 4-Oxobutanoate in the cytosol. rxn01203 (EC 4.1.2.-), no gene assigned.
- ATP + CoA + H+ + 4-Hydroxyphenylacetate -> PPi + AMP + 4-Hydroxyphenylacetyl-CoA in the cytosol. 4-Hydroxyphenylacetate:CoA ligase (AMP-forming) (EC 6.2.1.30, 6.2.1.-), no gene assigned.
- O2 + Homoprotocatechuate -> H+ + 5-Carboxymethyl-2-hydroxymuconic semialdehyde in the cytosol. 3,4-Dihydroxyphenylacetate:oxygen 2,3-oxidoreductase (decyclizing) (EC 1.13.11.15), no gene assigned.
- NADH + H+ + 4-Hydroxyphenylacetaldehyde -> NAD + Tyrosol in the cytosol. 4-Hydroxyphenylethanol:NAD+ oxidoreductase (EC 1.1.1.90), no gene assigned.
- NADH + H+ + 3,4-Dihydroxymandelaldehyde -> NAD + 3,4-Dihydroxyphenylethyleneglycol in the cytosol. 3,4-Dihydroxyphenylethyleneglycol:NAD+ oxidoreductase (EC 1.1.1.1), no gene assigned.